Pathway: Glycerolipid metabolism - Staphylococcus aureus subsp. aureus ST228/10497 (MRSA)
KEGG pathway sauj00561
Organism: Staphylococcus aureus subsp. aureus ST228/10497 (MRSA) (Prokaryotes > Bacteria > Bacilli > Staphylococcus)
Projected from a reference pathway through KEGG orthologs, so not all of it need apply to this organism.
Class: Metabolism > Lipid metabolism

## Acylglycerol degradation (module M00098, partly present)
Step 1: Triacylglycerol => 1,2-Diacyl-sn-glycerol. Triacylglycerol + H2O <=> 1,2-Diacyl-sn-glycerol + Fatty acid (R02250, EC 3.1.1.3). Catalysed by triacylglycerol lipase: SAI2T2_1002460, SAI2T2_1020040.
Step 2: 1,2-Diacyl-sn-glycerol => 1-Acylglycerol. 1,2-Diacyl-sn-glycerol + H2O <=> 1-Acylglycerol + Fatty acid (R02687, EC 3.1.1.3). Catalysed by triacylglycerol lipase: SAI2T2_1002460, SAI2T2_1020040.
Step 3: 1-Acylglycerol => Glycerol. Reaction R01351. No gene is listed for this step.

## Further reactions
1-Acyl-sn-glycerol 3-phosphate => Phosphatidate. Phosphatidate + CoA <=> 1-Acyl-sn-glycerol 3-phosphate + Acyl-CoA (R02241, EC 2.3.1.51). Catalysed by 1-acyl-sn-glycerol-3-phosphate acyltransferase: SAI2T2_1012660.
Glycerol => sn-Glycerol 3-phosphate. ATP + Glycerol <=> ADP + sn-Glycerol 3-phosphate (R00847, EC 2.7.1.30). Catalysed by glycerol kinase: glpK (SAI2T2_1009370).
Acyl phosphate + sn-Glycerol 3-phosphate => 1-Acyl-sn-glycerol 3-phosphate. Acyl phosphate + sn-Glycerol 3-phosphate <=> 1-Acyl-sn-glycerol 3-phosphate + Orthophosphate (R12241, EC 2.3.1.275). Catalysed by acyl phosphate:glycerol-3-phosphate acyltransferase: plsY (SAI2T2_1009730).
1,2-Diacyl-sn-glycerol => Phosphatidate. ATP + 1,2-Diacyl-sn-glycerol <=> ADP + Phosphatidate (R02240, EC 2.7.1.107). Catalysed by diacylglycerol kinase (ATP): SAI2T2_1014400.
1,2-Diacyl-sn-glycerol => 3-D-Glucosyl-1,2-diacylglycerol. UDP-glucose + 1,2-Diacyl-sn-glycerol <=> UDP + 3-D-Glucosyl-1,2-diacylglycerol (R02689, EC 2.4.1.315). Catalysed by processive 1,2-diacylglycerol beta-glucosyltransferase: ugtP (SAI2T2_1007210).
3-D-Glucosyl-1,2-diacylglycerol => Diglucosyldiacylglycerol. 3-D-Glucosyl-1,2-diacylglycerol + UDP-glucose <=> Diglucosyldiacylglycerol + UDP (R04377, EC 2.4.1.315). Catalysed by processive 1,2-diacylglycerol beta-glucosyltransferase: ugtP.
Diglucosyldiacylglycerol => Glycerophosphoglycoglycerolipid. Phosphatidylglycerol + Diglucosyldiacylglycerol <=> 1,2-Diacyl-sn-glycerol + Glycerophosphoglycoglycerolipid (R05081, EC 2.7.8.20). Catalysed by lipoteichoic acid synthase: SAI2T2_1005580.
alpha-Kojibiosyldiacylglycerol => Glycerophosphoglycoglycerolipid. Phosphatidylglycerol + alpha-Kojibiosyldiacylglycerol <=> 1,2-Diacyl-sn-glycerol + Glycerophosphoglycoglycerolipid (R10849, EC 2.7.8.20). Catalysed by lipoteichoic acid synthase: SAI2T2_1005580.
Glycerone => Glycerone phosphate. Phosphoenolpyruvate + Glycerone <=> Pyruvate + Glycerone phosphate (R01012, EC 2.7.1.121). Catalysed by phosphoenolpyruvate---glycerone phosphotransferase subunit DhaK: SAI2T2_1005040; phosphoenolpyruvate---glycerone phosphotransferase subunit DhaL: SAI2T2_1005050.
D-Glyceraldehyde <=> D-Glycerate. D-Glyceraldehyde + NAD+ + H2O <=> D-Glycerate + NADH + H+ (R01752, EC 1.2.1.3). Catalysed by aldehyde dehydrogenase (NAD+): SAI2T2_1001200, aldA (SAI2T2_1015640).
D-Glycerate => 2-Phospho-D-glycerate. D-Glycerate + ATP <=> 2-Phospho-D-glycerate + ADP (R08572, EC 2.7.1.165). Catalysed by glycerate 2-kinase: SAI2T2_1005780, glxK (SAI2T2_1018060).
Acyl-[acyl-carrier protein] => Acyl phosphate. Acyl-[acyl-carrier protein] + Orthophosphate <=> Acyl phosphate + Acyl-carrier protein (R12240, EC 2.3.1.274). Catalysed by phosphate acyltransferase: plsX (SAI2T2_1008780).
